One subsystem of MGYG000318321.gff (ParkinsonLab/ChickenGIT_modeling), a genome-scale metabolic model of an organism or community that the file does not name: 7 reactions and 3 genes.

1. acetyl-CoA:phosphate acetyltransferase, EC 2.3.1.8
   Phosphate + Acetyl-CoA ⇌ CoA + Acetylphosphate  (cytosol)
   Genes: MGYG000318321_1_150190_149216

2. ATP:acetate phosphotransferase, EC 2.7.2.1
   ATP + Acetate ⇌ ADP + Acetylphosphate  (cytosol)
   Genes: MGYG000318321_1_149189_147990

3. Butanoyl-CoA:acetate CoA-transferase, EC 2.8.3.8
   Acetate + Butyryl-CoA ⇌ Acetyl-CoA + Butyrate  (cytosol)
   Genes: MGYG000318321_12_18450_17164

4. Acetoacetyl-CoA:acetate CoA-transferase, EC 2.8.3.8
   Acetate + Acetoacetyl-CoA ⇌ Acetyl-CoA + Acetoacetate  (cytosol)
   Genes: MGYG000318321_12_18450_17164

5. 3-hydroxy-5-oxohexanoyl-CoA:acetate CoA-transferase, EC 2.8.3.8
   H+ + Acetyl-CoA + 3-Hydroxy-5-oxohexanoate ⇌ Acetate + 3-Hydroxy-5-oxohexanoyl-CoA  (cytosol)
   Genes: MGYG000318321_12_18450_17164

6. Acyl-CoA:acetate CoA-transferase, EC 2.8.3.8
   Acetate + Acyl-CoA → H+ + Acetyl-CoA + Alkanate  (cytosol)
   Genes: MGYG000318321_12_18450_17164

7. Acetyl-CoA:hexanoate-CoA transferase, EC 2.8.3.8
   Acetyl-CoA + Hexanoate ⇌ Acetate + Hexanoyl-CoA  (cytosol)
   Genes: MGYG000318321_12_18450_17164

Subsystem: gallate degradation III (anaerobic)